Pathway: Metabolic pathways - Comamonas kerstersii (part 7 of 7)
KEGG pathway cke01100
Organism: Comamonas kerstersii (Prokaryotes > Bacteria > Betaproteobacteria > Comamonas)
Derived from the reference map by orthology, which does not show that the pathway is active here.

[Further reactions]
Putrescine <=> N-Acetylputrescine. Acetyl-CoA + Putrescine <=> CoA + N-Acetylputrescine (R01154, EC 2.3.1.57). Catalysed by diamine N-acetyltransferase: B5M06_09680.
5-Hydroxy-N-formylkynurenine <=> 5-Hydroxykynurenine. 5-Hydroxy-N-formylkynurenine + H2O <=> 5-Hydroxykynurenine + Formate (R04911, EC 3.5.1.9). Catalysed by arylformamidase: B5M06_09855.
L-Noradrenaline <=> 3,4-Dihydroxymandelaldehyde. L-Noradrenaline + H2O + Oxygen <=> 3,4-Dihydroxymandelaldehyde + Ammonia + Hydrogen peroxide (R02532, EC 1.4.3.4). Catalysed by monoamine oxidase: B5M06_03855.
3,4-Dihydroxymandelaldehyde <=> L-Adrenaline. L-Adrenaline + H2O + Oxygen <=> 3,4-Dihydroxymandelaldehyde + Methylamine + Hydrogen peroxide (R02919, EC 1.4.3.4). Catalysed by monoamine oxidase: B5M06_03855.
L-Metanephrine <=> 3-Methoxy-4-hydroxyphenylglycolaldehyde. L-Metanephrine + H2O + Oxygen <=> 3-Methoxy-4-hydroxyphenylglycolaldehyde + Hydrogen peroxide + Methylamine (R04894, EC 1.4.3.4). Catalysed by monoamine oxidase: B5M06_03855.
3,4-Dihydroxymandelaldehyde <=> 3,4-Dihydroxyphenylethyleneglycol. 3,4-Dihydroxyphenylethyleneglycol + NAD+ <=> 3,4-Dihydroxymandelaldehyde + NADH + H+ (R04880, EC 1.1.1.1). Catalysed by S-(hydroxymethyl)glutathione dehydrogenase / alcohol dehydrogenase: B5M06_01225.
L-Normetanephrine <=> 3-Methoxy-4-hydroxyphenylglycolaldehyde. L-Normetanephrine + H2O + Oxygen <=> 3-Methoxy-4-hydroxyphenylglycolaldehyde + Ammonia + Hydrogen peroxide (R04893, EC 1.4.3.4). Catalysed by monoamine oxidase: B5M06_03855.
Creatinine <=> Creatine. Creatinine + H2O <=> Creatine (R01884, EC 3.5.2.10). Catalysed by creatinine amidohydrolase: B5M06_04475.
L-Glutamate 5-semialdehyde <=> L-Glutamate. L-Glutamate 5-semialdehyde + NAD+ + H2O <=> L-Glutamate + NADH + H+ (R00245, EC 1.2.1.88). Catalysed by RHH-type transcriptional regulator, proline utilization regulon repressor / proline dehydrogenase / delta 1-pyrroline-5-carboxylate dehydrogenase: putA.
Parapyruvate <=> Pyruvate. Parapyruvate <=> 2 Pyruvate (R00008, EC 4.1.3.17). Catalysed by 4-hydroxy-4-methyl-2-oxoglutarate aldolase: B5M06_09330.
sn-Glycerol 3-phosphate <=> Glycerone phosphate. sn-Glycerol 3-phosphate + NAD+ <=> Glycerone phosphate + NADH + H+ (R00842, EC 1.1.1.94). Catalysed by glycerol-3-phosphate dehydrogenase (NAD(P)+): B5M06_09155.
sn-Glycerol 3-phosphate <=> Glycerone phosphate. sn-Glycerol 3-phosphate + NADP+ <=> Glycerone phosphate + NADPH + H+ (R00844, EC 1.1.1.94). Catalysed by glycerol-3-phosphate dehydrogenase (NAD(P)+): B5M06_09155.
sn-Glycerol 3-phosphate <=> Glycerol. ATP + Glycerol <=> ADP + sn-Glycerol 3-phosphate (R00847, EC 2.7.1.30). Catalysed by glycerol kinase: B5M06_06930.
sn-Glycerol 3-phosphate <=> Glycerone phosphate. sn-Glycerol 3-phosphate + FAD <=> Glycerone phosphate + FADH2 (R00848, EC 1.1.5.3). Catalysed by glycerol-3-phosphate dehydrogenase: B5M06_06945.
sn-Glycerol 3-phosphate <=> 1-Acyl-sn-glycerol 3-phosphate. Acyl phosphate + sn-Glycerol 3-phosphate <=> 1-Acyl-sn-glycerol 3-phosphate + Orthophosphate (R12241, EC 2.3.1.275). Catalysed by acyl phosphate:glycerol-3-phosphate acyltransferase: B5M06_15900.
1-Organyl-2-lyso-sn-glycero-3-phosphocholine <=> 1-Radyl-2-acyl-sn-glycero-3-phosphocholine. 1-Radyl-2-acyl-sn-glycero-3-phosphocholine + H2O <=> 1-Organyl-2-lyso-sn-glycero-3-phosphocholine + Carboxylate (R07387, EC 3.1.1.4). Catalysed by phospholipase A1/A2: B5M06_04505.
1,2-Diacyl-sn-glycerol <=> Phosphatidate. ATP + 1,2-Diacyl-sn-glycerol <=> ADP + Phosphatidate (R02240, EC 2.7.1.107). Catalysed by diacylglycerol kinase (ATP): B5M06_00365, B5M06_03940.
Taurocholate <=> Cholic acid. Taurocholate + H2O <=> Cholic acid + Taurine (R02797, EC 3.5.1.24). Catalysed by choloylglycine hydrolase: B5M06_12040.
Glycocholate <=> Cholic acid. Glycocholate + H2O <=> Cholic acid + Glycine (R05835, EC 3.5.1.24). Catalysed by choloylglycine hydrolase: B5M06_12040.
CDP-diacylglycerol <=> Phosphatidylglycerophosphate. CDP-diacylglycerol + sn-Glycerol 3-phosphate <=> CMP + Phosphatidylglycerophosphate (R01801, EC 2.7.8.5). Catalysed by CDP-diacylglycerol---glycerol-3-phosphate 3-phosphatidyltransferase: B5M06_00260.
Phosphatidylglycerophosphate <=> Phosphatidylglycerol. Phosphatidylglycerophosphate + H2O <=> Phosphatidylglycerol + Orthophosphate (R02029, EC 3.1.3.27). Catalysed by phosphatidylglycerophosphatase A: B5M06_06770.
Cardiolipin <=> Phosphatidylglycerol. 2 Phosphatidylglycerol <=> Cardiolipin + Glycerol (R07390, EC 2.7.8.-). Catalysed by cardiolipin synthase A/B: B5M06_00210, B5M06_15340.
Cardiolipin <=> Phosphatidylglycerol. Phosphatidylglycerol + Phosphatidylethanolamine <=> Cardiolipin + Ethanolamine (R11062, EC 2.7.8.-). Catalysed by cardiolipin synthase C: B5M06_01795.
D-Glucose 6-phosphate <=> D-Fructose 6-phosphate (R00771, EC 5.3.1.9). Catalysed by glucose-6-phosphate isomerase: B5M06_03825.
Glutathione <=> Cys-Gly. Glutathione + H2O <=> Cys-Gly + L-Glutamate (R00494, EC 3.4.19.13). Catalysed by gamma-glutamyltranspeptidase / glutathione hydrolase: B5M06_01205.
Cys-Gly <=> Glycine + L-Cysteine. Cys-Gly + H2O <=> L-Cysteine + Glycine (R00899, EC 3.4.11.1, 3.4.11.2). Catalysed by leucyl aminopeptidase: B5M06_13990; aminopeptidase N: B5M06_13775.
Glutathione <=> (5-L-Glutamyl)-L-amino acid. Glutathione + L-Amino acid <=> Cys-Gly + (5-L-Glutamyl)-L-amino acid (R01262, EC 2.3.2.2). Catalysed by gamma-glutamyltranspeptidase / glutathione hydrolase: B5M06_01205.
Glutathione <=> R-S-Glutathione. RX + Glutathione <=> Halide + R-S-Glutathione (R03522, EC 2.5.1.18). Catalysed by glutathione S-transferase: B5M06_05585, B5M06_15970.
R-S-Glutathione <=> R-S-Cysteinylglycine. R-S-Glutathione + H2O <=> R-S-Cysteinylglycine + L-Glutamate (R03916, EC 2.3.2.2). Catalysed by gamma-glutamyltranspeptidase / glutathione hydrolase: B5M06_01205.
R-S-Cysteinylglycine <=> S-Substituted L-cysteine. R-S-Cysteinylglycine + H2O <=> S-Substituted L-cysteine + Glycine (R04951, EC 3.4.11.1, 3.4.11.2). Catalysed by leucyl aminopeptidase: B5M06_13990; aminopeptidase N: B5M06_13775.
Glutathione disulfide <=> Glutathione. Hydrogen peroxide + 2 Glutathione <=> Glutathione disulfide + 2 H2O (R00274, EC 1.11.1.9). Catalysed by glutathione peroxidase: B5M06_05185.
Glutathione disulfide <=> Glutathione. 2 Glutathione + ROOH <=> Glutathione disulfide + H2O + ROH (R12578, EC 1.11.1.27). Catalysed by glutaredoxin/glutathione-dependent peroxiredoxin: B5M06_04850.
Nitroalkane <=> Nitrite. Ethylnitronate + Oxygen + Reduced FMN <=> Acetaldehyde + Nitrite + FMN + H2O (R00025, EC 1.13.12.16). Catalysed by nitronate monooxygenase: B5M06_01300.
(R)-Malate <=> Pyruvate. (R)-Malate + NAD+ <=> Pyruvate + CO2 + NADH + H+ (R00215, EC 1.1.1.83). Catalysed by tartrate dehydrogenase/decarboxylase / D-malate dehydrogenase: B5M06_10610.
4-Carboxy-4-hydroxy-2-oxoadipate <=> Oxaloacetate. 4-Carboxy-4-hydroxy-2-oxoadipate <=> Oxaloacetate + Pyruvate (R00350, EC 4.1.3.17). Catalysed by 4-hydroxy-4-methyl-2-oxoglutarate aldolase: B5M06_09330.
L-Asparagine <=> L-Aspartate. L-Asparagine + H2O <=> L-Aspartate + Ammonia (R00485, EC 3.5.1.1). Catalysed by L-asparaginase: B5M06_12315; L-asparaginase / beta-aspartyl-peptidase: B5M06_15915.
ITP <=> IMP. ITP + H2O <=> IMP + Diphosphate (R00720, EC 3.6.1.66). Catalysed by XTP/dITP diphosphohydrolase: B5M06_09465.
ITP <=> IDP. ATP + IDP <=> ADP + ITP (R00722, EC 2.7.4.6). Catalysed by nucleoside-diphosphate kinase: B5M06_01155.
Ethanol <=> Acetaldehyde. Ethanol + NAD+ <=> Acetaldehyde + NADH + H+ (R00754, EC 1.1.1.1). Catalysed by S-(hydroxymethyl)glutathione dehydrogenase / alcohol dehydrogenase: B5M06_01225; alcohol / (R,R)-butanediol / aldehyde dehydrogenase: B5M06_12130.
D-Ribose <=> D-Ribose 5-phosphate. ATP + D-Ribose <=> ADP + D-Ribose 5-phosphate (R01051, EC 2.7.1.15). Catalysed by ribokinase: B5M06_06665.
O-Acetyl-L-homoserine <=> L-Homocysteine. O-Acetyl-L-homoserine + Hydrogen sulfide <=> L-Homocysteine + Acetate (R01287, EC 2.5.1.49). Catalysed by O-acetylhomoserine (thiol)-lyase: B5M06_11150, B5M06_16030.
Acyl-[acyl-carrier protein] <=> trans-2,3-Dehydroacyl-[acyl-carrier protein]. Acyl-[acyl-carrier protein] + NADP+ <=> trans-2,3-Dehydroacyl-[acyl-carrier protein] + NADPH + H+ (R01404, EC 1.3.1.10). Catalysed by enoyl-[acyl-carrier protein] reductase I: B5M06_07385, B5M06_15550.
Cob(I)alamin <=> Cobamide coenzyme. ATP + Cob(I)alamin <=> Triphosphate + Cobamide coenzyme (R01492, EC 2.5.1.17). Catalysed by cob(I)alamin adenosyltransferase: B5M06_05350, B5M06_15625; cob(I)alamin adenosyltransferase: B5M06_11785.
Deoxycytidine <=> dCMP. dCMP + H2O <=> Deoxycytidine + Orthophosphate (R01664, EC 3.1.3.5). Catalysed by 5'-nucleotidase: B5M06_03765, B5M06_06885; 5'/3'-nucleotidase: B5M06_01190.
Pyridoxal <=> Pyridoxamine. Pyridoxamine + H2O + Oxygen <=> Pyridoxal + Ammonia + Hydrogen peroxide (R01710, EC 1.4.3.5). Catalysed by pyridoxamine 5'-phosphate oxidase: B5M06_13635.
Pyridoxal <=> Pyridoxine. Pyridoxine + Oxygen <=> Pyridoxal + Hydrogen peroxide (R01711, EC 1.4.3.5). Catalysed by pyridoxamine 5'-phosphate oxidase: B5M06_13635.
(R)-S-Lactoylglutathione <=> (R)-Lactate. (R)-S-Lactoylglutathione + H2O <=> Glutathione + (R)-Lactate (R01736, EC 3.1.2.6). Catalysed by hydroxyacylglutathione hydrolase: B5M06_00790, B5M06_05435.
2-Keto-D-gluconic acid <=> D-Gluconic acid. D-Gluconic acid + NADP+ <=> 2-Keto-D-gluconic acid + NADPH + H+ (R01739, EC 1.1.1.215). Catalysed by glyoxylate/hydroxypyruvate/2-ketogluconate reductase: B5M06_11830.
O-Acetyl-L-homoserine <=> L-Homoserine. Acetyl-CoA + L-Homoserine <=> CoA + O-Acetyl-L-homoserine (R01776, EC 2.3.1.31). Catalysed by homoserine O-acetyltransferase/O-succinyltransferase: B5M06_06215.
Quinate <=> 3-Dehydroquinate. Quinate + PQQ <=> PQQH2 + 3-Dehydroquinate (R01873, EC 1.1.5.8). Catalysed by quinate dehydrogenase (quinone): B5M06_09610.
O-Acetyl-L-homoserine <=> L-Homocysteine. O-Acetyl-L-homoserine + Thiosulfate + Thioredoxin + H+ <=> L-Homocysteine + Sulfite + Thioredoxin disulfide + Acetate (R02026). Catalysed by O-acetylhomoserine (thiol)-lyase: B5M06_11150, B5M06_16030.
N-Methylhistamine <=> Methylimidazole acetaldehyde. N-Methylhistamine + H2O + Oxygen <=> Methylimidazole acetaldehyde + Ammonia + Hydrogen peroxide (R04674, EC 1.4.3.4). Catalysed by monoamine oxidase: B5M06_03855.
(S)-Lactaldehyde <=> Methylglyoxal. (S)-Lactaldehyde + NAD+ <=> Methylglyoxal + NADH + H+ (R10715, EC 1.1.1.6). Catalysed by glycerol dehydrogenase: B5M06_01485.
Arachidonate <=> Phosphatidylcholine. Phosphatidylcholine + H2O <=> 1-Acyl-sn-glycero-3-phosphocholine + Arachidonate (R01317, EC 3.1.1.4). Catalysed by phospholipase A1/A2: B5M06_04505.
Nicotinamide-beta-riboside <=> Nicotinamide D-ribonucleotide. Nicotinamide D-ribonucleotide + H2O <=> Nicotinamide-beta-riboside + Orthophosphate (R02323, EC 3.1.3.5). Catalysed by 5'-nucleotidase: B5M06_03765, B5M06_06885; 5'/3'-nucleotidase: B5M06_01190.
Nicotinamide D-ribonucleotide <=> NAD+. ATP + Nicotinamide D-ribonucleotide <=> Diphosphate + NAD+ (R00137, EC 2.7.7.1). Catalysed by bifunctional NMN adenylyltransferase/nudix hydrolase: B5M06_03705.
Nicotinamide D-ribonucleotide <=> Nicotinate D-ribonucleotide. Nicotinamide D-ribonucleotide + H2O <=> Nicotinate D-ribonucleotide + Ammonia (R02322, EC 3.5.1.42). Catalysed by nicotinamide-nucleotide amidase: B5M06_06765.
Deoxyuridine <=> dUMP. dUMP + H2O <=> Deoxyuridine + Orthophosphate (R02102, EC 3.1.3.5). Catalysed by 5'-nucleotidase: B5M06_03765, B5M06_06885; 5'/3'-nucleotidase: B5M06_01190.
(R)-Lactaldehyde <=> Methylglyoxal. (R)-Lactaldehyde + NAD+ <=> Methylglyoxal + NADH + H+ (R02527, EC 1.1.1.79). Catalysed by glyoxylate/hydroxypyruvate reductase: B5M06_04035.
(R)-S-Lactoylglutathione <=> Methylglyoxal. (R)-S-Lactoylglutathione <=> Glutathione + Methylglyoxal (R02530, EC 4.4.1.5). Catalysed by lactoylglutathione lyase: B5M06_13645, B5M06_14325.
beta-D-Fructose 6-phosphate <=> alpha-D-Glucose 6-phosphate. alpha-D-Glucose 6-phosphate <=> beta-D-Fructose 6-phosphate (R02740, EC 5.3.1.9). Catalysed by glucose-6-phosphate isomerase: B5M06_03825.
2-Deoxy-D-ribose 5-phosphate <=> Deoxyribose. 2-Deoxy-D-ribose 5-phosphate + ADP <=> Deoxyribose + ATP (R02750, EC 2.7.1.15). Catalysed by ribokinase: B5M06_06665.
3-Oxoacyl-[acyl-carrier protein] <=> (3R)-3-Hydroxyacyl-[acyl-carrier protein]. (3R)-3-Hydroxyacyl-[acyl-carrier protein] + NADP+ <=> 3-Oxoacyl-[acyl-carrier protein] + NADPH + H+ (R02767, EC 1.1.1.100). Catalysed by 3-oxoacyl-[acyl-carrier protein] reductase: fabG, B5M06_08800.
(3R)-3-Hydroxyacyl-[acyl-carrier protein] <=> trans-2,3-Dehydroacyl-[acyl-carrier protein]. (3R)-3-Hydroxyacyl-[acyl-carrier protein] <=> trans-2,3-Dehydroacyl-[acyl-carrier protein] + H2O (R10208, EC 4.2.1.59). Catalysed by 3-hydroxyacyl-[acyl-carrier protein] dehydratase / trans-2-decenoyl-[acyl-carrier protein] isomerase: B5M06_03380; 3-hydroxyacyl-[acyl-carrier-protein] dehydratase: B5M06_11285.
UDP-N-acetylmuramoyl-L-alanine <=> UDP-N-acetylmuramoyl-L-alanyl-D-glutamate. ATP + UDP-N-acetylmuramoyl-L-alanine + D-Glutamate <=> ADP + Orthophosphate + UDP-N-acetylmuramoyl-L-alanyl-D-glutamate (R02783, EC 6.3.2.9). Catalysed by UDP-N-acetylmuramoylalanine--D-glutamate ligase: B5M06_02370.
UDP-N-acetylmuramoyl-L-alanyl-gamma-D-glutamyl-L-lysine <=> UDPMurNAc(oyl-L-Ala-D-gamma-Glu-L-Lys-D-Ala-D-Ala). ATP + UDP-N-acetylmuramoyl-L-alanyl-gamma-D-glutamyl-L-lysine + D-Alanyl-D-alanine <=> ADP + Orthophosphate + UDPMurNAc(oyl-L-Ala-D-gamma-Glu-L-Lys-D-Ala-D-Ala) (R04573, EC 6.3.2.10). Catalysed by UDP-N-acetylmuramoyl-tripeptide--D-alanyl-D-alanine ligase: B5M06_02380.
UDPMurNAc(oyl-L-Ala-D-gamma-Glu-L-Lys-D-Ala-D-Ala) <=> MurAc(oyl-L-Ala-D-gamma-Glu-L-Lys-D-Ala-D-Ala)-diphospho-undecaprenol. UDPMurNAc(oyl-L-Ala-D-gamma-Glu-L-Lys-D-Ala-D-Ala) + di-trans,poly-cis-Undecaprenyl phosphate <=> UMP + MurAc(oyl-L-Ala-D-gamma-Glu-L-Lys-D-Ala-D-Ala)-diphospho-undecaprenol (R05629, EC 2.7.8.13). Catalysed by phospho-N-acetylmuramoyl-pentapeptide-transferase: B5M06_02375.
MurAc(oyl-L-Ala-D-gamma-Glu-L-Lys-D-Ala-D-Ala)-diphospho-undecaprenol <=> Undecaprenyl-diphospho-N-acetylmuramoyl-(N-acetylglucosamine)-L-alanyl-gamma-D-glutamyl-L-lysyl-D-alanyl-D-alanine. MurAc(oyl-L-Ala-D-gamma-Glu-L-Lys-D-Ala-D-Ala)-diphospho-undecaprenol + UDP-N-acetyl-alpha-D-glucosamine <=> Undecaprenyl-diphospho-N-acetylmuramoyl-(N-acetylglucosamine)-L-alanyl-gamma-D-glutamyl-L-lysyl-D-alanyl-D-alanine + UDP (R05662, EC 2.4.1.227). Catalysed by UDP-N-acetylglucosamine--N-acetylmuramyl-(pentapeptide) pyrophosphoryl-undecaprenol N-acetylglucosamine transferase: B5M06_02360.
XTP <=> Xanthosine 5'-phosphate. XTP + H2O <=> Xanthosine 5'-phosphate + Diphosphate (R02720, EC 3.6.1.66). Catalysed by XTP/dITP diphosphohydrolase: B5M06_09465.
5-Hydroxyindoleacetaldehyde <=> Serotonin. Serotonin + H2O + Oxygen <=> 5-Hydroxyindoleacetaldehyde + Ammonia + Hydrogen peroxide (R02908, EC 1.4.3.4). Catalysed by monoamine oxidase: B5M06_03855.
Pantetheine <=> Pantetheine 4'-phosphate. ATP + Pantetheine <=> ADP + Pantetheine 4'-phosphate (R02971, EC 2.7.1.33). Catalysed by type III pantothenate kinase: B5M06_03340.
UDP-N-acetylmuramoyl-L-alanine <=> UDP-N-acetylmuramate. ATP + UDP-N-acetylmuramate + L-Alanine <=> ADP + Orthophosphate + UDP-N-acetylmuramoyl-L-alanine (R03193, EC 6.3.2.8). Catalysed by UDP-N-acetylmuramate--alanine ligase: B5M06_02355.
3'-AMP <=> Adenosine. 3'-AMP + H2O <=> Adenosine + Orthophosphate (R01562, EC 3.1.3.6). Catalysed by 5'/3'-nucleotidase: B5M06_01190.
3'-UMP <=> Uridine. 3'-UMP + H2O <=> Uridine + Orthophosphate (R01877, EC 3.1.3.6). Catalysed by 5'/3'-nucleotidase: B5M06_01190.
Carbamate <=> Carbamoyl phosphate. ATP + Carbamate <=> ADP + Carbamoyl phosphate (R01395, EC 6.3.5.5). Catalysed by carbamoyl-phosphate synthase large subunit: carB; carbamoyl-phosphate synthase small subunit: B5M06_11310.
Hydrogen selenide <=> Selenophosphoric acid. ATP + Hydrogen selenide + H2O <=> AMP + Selenophosphoric acid + Orthophosphate (R03595, EC 2.7.9.3). Catalysed by selenide, water dikinase: B5M06_12840.
Selenophosphoric acid <=> L-Selenocysteinyl-tRNA(Sec). L-Seryl-tRNA(Sec) + Selenophosphoric acid <=> L-Selenocysteinyl-tRNA(Sec) + Orthophosphate (R08219, EC 2.9.1.1). Catalysed by L-seryl-tRNA(Ser) seleniumtransferase: B5M06_13020.
Linoleate <=> Phosphatidylcholine. Phosphatidylcholine + H2O <=> 1-Acyl-sn-glycero-3-phosphocholine + Linoleate (R07064, EC 3.1.1.4). Catalysed by phospholipase A1/A2: B5M06_04505.
Glutaminyl-tRNA <=> L-Glutamine. ATP + L-Glutamine + tRNA(Gln) <=> AMP + Diphosphate + Glutaminyl-tRNA (R03652, EC 6.1.1.18). Catalysed by glutaminyl-tRNA synthetase: B5M06_01040.
Aminoacetone <=> Methylglyoxal. Aminoacetone + H2O + Oxygen <=> Methylglyoxal + Ammonia + Hydrogen peroxide (R02529, EC 1.4.3.4). Catalysed by monoamine oxidase: B5M06_03855.
Glutaminyl-tRNA <=> L-Glutamyl-tRNA(Gln). Glutaminyl-tRNA + L-Glutamate + Orthophosphate + ADP <=> L-Glutamyl-tRNA(Gln) + L-Glutamine + ATP + H2O (R03905, EC 6.3.5.7). Catalysed by aspartyl-tRNA(Asn)/glutamyl-tRNA(Gln) amidotransferase subunit A: B5M06_05065, B5M06_09490; aspartyl-tRNA(Asn)/glutamyl-tRNA(Gln) amidotransferase subunit B: gatB (B5M06_05070); aspartyl-tRNA(Asn)/glutamyl-tRNA(Gln) amidotransferase subunit C: B5M06_05060.
3'-CMP <=> Cytidine. 3'-CMP + H2O <=> Cytidine + Orthophosphate (R02370, EC 3.1.3.6). Catalysed by 5'/3'-nucleotidase: B5M06_01190.
3-Hydroxyisovaleryl-CoA <=> 3-Methylcrotonyl-CoA. 3-Hydroxyisovaleryl-CoA <=> 3-Methylcrotonyl-CoA + H2O (R04137, EC 4.2.1.17). Catalysed by enoyl-CoA hydratase: B5M06_08615.
(2S,3S)-3-Hydroxy-2-methylbutanoyl-CoA <=> 2-Methylbut-2-enoyl-CoA. (2S,3S)-3-Hydroxy-2-methylbutanoyl-CoA <=> 2-Methylbut-2-enoyl-CoA + H2O (R04204, EC 4.2.1.17). Catalysed by enoyl-CoA hydratase: B5M06_08615.
2-Methylbut-2-enoyl-CoA <=> (S)-2-Methylbutanoyl-CoA. (S)-2-Methylbutanoyl-CoA + Acceptor <=> 2-Methylbut-2-enoyl-CoA + Reduced acceptor (R03172, EC 1.3.8.1, 1.3.8.7). Catalysed by butyryl-CoA dehydrogenase: B5M06_07645; acyl-CoA dehydrogenase: B5M06_05520, B5M06_11395.
2-Hydroxy-2-hydropyrone-4,6-dicarboxylate <=> 2-Pyrone-4,6-dicarboxylate. 2-Hydroxy-2-hydropyrone-4,6-dicarboxylate + NAD+ <=> 2-Pyrone-4,6-dicarboxylate + NADH + H+ (R04278, EC 1.1.1.312). Catalysed by 2-hydroxy-4-carboxymuconate semialdehyde hemiacetal dehydrogenase: B5M06_09350.
2-Pyrone-4,6-dicarboxylate <=> (1E)-4-Oxobut-1-ene-1,2,4-tricarboxylate. 2-Pyrone-4,6-dicarboxylate + H2O <=> (1E)-4-Oxobut-1-ene-1,2,4-tricarboxylate (R04277, EC 3.1.1.57). Catalysed by 2-pyrone-4,6-dicarboxylate lactonase: B5M06_09340.
2-Hydroxy-2-hydropyrone-4,6-dicarboxylate <=> 2-Pyrone-4,6-dicarboxylate. 2-Hydroxy-2-hydropyrone-4,6-dicarboxylate + NADP+ <=> 2-Pyrone-4,6-dicarboxylate + NADPH + H+ (R04279, EC 1.1.1.312). Catalysed by 2-hydroxy-4-carboxymuconate semialdehyde hemiacetal dehydrogenase: B5M06_09350.
4-Carboxy-4-hydroxy-2-oxoadipate <=> (1E)-4-Oxobut-1-ene-1,2,4-tricarboxylate. 4-Carboxy-4-hydroxy-2-oxoadipate <=> (1E)-4-Oxobut-1-ene-1,2,4-tricarboxylate + H2O (R04478, EC 4.2.1.83). Catalysed by 4-oxalmesaconate hydratase: B5M06_09325, B5M06_14265.
3-(3-Hydroxyphenyl)propanoic acid <=> 3-(2,3-Dihydroxyphenyl)propanoate. 3-(3-Hydroxyphenyl)propanoic acid + Oxygen + NADH + H+ <=> 3-(2,3-Dihydroxyphenyl)propanoate + H2O + NAD+ (R06786, EC 1.14.13.127). Catalysed by 3-(3-hydroxy-phenyl)propionate hydroxylase: B5M06_13690.
5-Hydroxykynurenamine <=> 4,6-Dihydroxyquinoline. 5-Hydroxykynurenamine + H2O + Oxygen <=> 4,6-Dihydroxyquinoline + Ammonia + Hydrogen peroxide + H2O (R04908, EC 1.4.3.4). Catalysed by monoamine oxidase: B5M06_03855.
L-Selenocystathionine <=> Selenohomocysteine. L-Selenocystathionine + H2O <=> Selenohomocysteine + Ammonia + Pyruvate (R04941, EC 4.4.1.13). Catalysed by cysteine-S-conjugate beta-lyase: B5M06_15220.
Selenohomocysteine <=> L-Selenomethionine. Selenohomocysteine + 5-Methyltetrahydropteroyltri-L-glutamate <=> L-Selenomethionine + Tetrahydropteroyltri-L-glutamate (R09365, EC 2.1.1.13, 2.1.1.14). Catalysed by 5-methyltetrahydrofolate--homocysteine methyltransferase: B5M06_05335, B5M06_05490; 5-methyltetrahydropteroyltriglutamate--homocysteine methyltransferase: B5M06_15635.
L-Selenomethionine <=> Selenomethionyl-tRNA(Met). ATP + L-Selenomethionine + tRNA(Met) <=> AMP + Diphosphate + Selenomethionyl-tRNA(Met) (R04773, EC 6.1.1.10). Catalysed by methionyl-tRNA synthetase: B5M06_09250.
Guanosine 3'-phosphate <=> Guanosine. Guanosine 3'-phosphate + H2O <=> Guanosine + Orthophosphate (R02148, EC 3.1.3.6). Catalysed by 5'/3'-nucleotidase: B5M06_01190.
trans-3-Chloroallyl aldehyde <=> trans-3-Chloro-2-propene-1-ol. trans-3-Chloro-2-propene-1-ol + NAD+ <=> trans-3-Chloroallyl aldehyde + NADH + H+ (R05233, EC 1.1.1.1). Catalysed by S-(hydroxymethyl)glutathione dehydrogenase / alcohol dehydrogenase: B5M06_01225.
trans-3-Chloro-2-propene-1-ol <=> trans-1,3-Dichloropropene. trans-1,3-Dichloropropene + H2O <=> trans-3-Chloro-2-propene-1-ol + Hydrochloric acid (R05367, EC 3.8.1.5). Catalysed by haloalkane dehalogenase: B5M06_15085.
cis-3-Chloroallyl aldehyde <=> cis-3-Chloro-2-propene-1-ol. cis-3-Chloro-2-propene-1-ol + NAD+ <=> cis-3-Chloroallyl aldehyde + NADH + H+ (R05234, EC 1.1.1.1). Catalysed by S-(hydroxymethyl)glutathione dehydrogenase / alcohol dehydrogenase: B5M06_01225.
cis-3-Chloro-2-propene-1-ol <=> cis-1,3-Dichloropropene. cis-1,3-Dichloropropene + H2O <=> cis-3-Chloro-2-propene-1-ol + Hydrochloric acid (R05368, EC 3.8.1.5). Catalysed by haloalkane dehalogenase: B5M06_15085.
2-Chloroethanol <=> 1,2-Dichloroethane. 1,2-Dichloroethane + H2O <=> 2-Chloroethanol + Hydrochloric acid (R05284, EC 3.8.1.5). Catalysed by haloalkane dehalogenase: B5M06_15085.
(R,R)-Tartaric acid <=> 2-Hydroxy-3-oxosuccinate. (R,R)-Tartaric acid + NAD+ <=> 2-Hydroxy-3-oxosuccinate + NADH + H+ (R06180, EC 1.1.1.93). Catalysed by tartrate dehydrogenase/decarboxylase / D-malate dehydrogenase: B5M06_10610.
1-(1-Alkenyl)-sn-glycero-3-phosphoethanolamine <=> O-1-Alk-1-enyl-2-acyl-sn-glycero-3-phosphoethanolamine. O-1-Alk-1-enyl-2-acyl-sn-glycero-3-phosphoethanolamine + H2O <=> 1-(1-Alkenyl)-sn-glycero-3-phosphoethanolamine + Carboxylate (R07379, EC 3.1.1.4). Catalysed by phospholipase A1/A2: B5M06_04505.
Propane-1,2-diol <=> Hydroxyacetone. Propane-1,2-diol + NAD+ <=> Hydroxyacetone + NADH + H+ (R10717, EC 1.1.1.6). Catalysed by glycerol dehydrogenase: B5M06_01485.
L-Allothreonine <=> L-2-Amino-3-oxobutanoic acid. L-Allothreonine + NADP+ <=> L-2-Amino-3-oxobutanoic acid + NADPH + H+ (R10851, EC 1.1.1.381). Catalysed by 3-hydroxy acid dehydrogenase / malonic semialdehyde reductase: B5M06_10470.
(S)-2-Aminobutanoate <=> gamma-L-Glutamyl-L-2-aminobutyrate. ATP + L-Glutamate + (S)-2-Aminobutanoate <=> ADP + Orthophosphate + gamma-L-Glutamyl-L-2-aminobutyrate (R10993, EC 6.3.2.2). Catalysed by glutamate---cysteine ligase: B5M06_06410, B5M06_11015.
gamma-L-Glutamyl-L-2-aminobutyrate <=> Ophthalmate. ATP + gamma-L-Glutamyl-L-2-aminobutyrate + Glycine <=> ADP + Orthophosphate + Ophthalmate (R10994, EC 6.3.2.3). Catalysed by glutathione synthase: B5M06_06420.
H. pylori KDO2-lipid IVA <=> Stearoyl-KDO2-lipid IVA. Octadecanoyl-[acyl-carrier protein] + H. pylori KDO2-lipid IVA <=> Stearoyl-KDO2-lipid IVA + Acyl-carrier protein (R12193, EC 2.3.1.-). Catalysed by Kdo2-lipid IVA lauroyltransferase/acyltransferase: B5M06_03675, B5M06_03680.
Acyl-[acyl-carrier protein] <=> Acyl phosphate. Acyl-[acyl-carrier protein] + Orthophosphate <=> Acyl phosphate + Acyl-carrier protein (R12240, EC 2.3.1.274). Catalysed by phosphate acyltransferase: B5M06_02175.
Acyl-[acyl-carrier protein] + Malonyl-[acyl-carrier protein] <=> 3-Oxoacyl-[acyl-carrier protein] + CO2 + Acyl-carrier protein (R02768, EC 2.3.1.179, 2.3.1.41). Catalysed by 3-oxoacyl-[acyl-carrier-protein] synthase I: B5M06_03375; 3-oxoacyl-[acyl-carrier-protein] synthase II: B5M06_02150.
1,3,4,6-Tetrachloro-1,4-cyclohexadiene + H2O <=> 2,4,5-Trichloro-2,5-cyclohexadiene-1-ol + Hydrochloric acid (R05369, EC 3.8.1.5). Catalysed by haloalkane dehalogenase: B5M06_15085.
2,4,5-Trichloro-2,5-cyclohexadiene-1-ol + H2O <=> 2,5-Dichloro-2,5-cyclohexadiene-1,4-diol + Hydrochloric acid (R05370, EC 3.8.1.5). Catalysed by haloalkane dehalogenase: B5M06_15085.

[Other genes on the map]
B5M06_11710: cytochrome c oxidase, cbb3-type subunit I [K00404; EC 7.1.1.9]
B5M06_11715: cytochrome-c oxidase, cbb3-type subunit II [K00405]
B5M06_11725: cytochrome c oxidase, cbb3-type subunit III [K00406]
B5M06_11720: cbb3-type cytochrome C oxidase subunit 3 [K00407]
B5M06_07965: ubiquinol-cytochrome c reductase iron-sulfur subunit [K00411; EC 7.1.1.8]
B5M06_07970: cytochrome b [K00412]
B5M06_07975: cytochrome c1 [K00413]
B5M06_01260: cyd operon protein YbgT [K00424; EC 7.1.1.7]
B5M06_01275: cyd operon protein YbgT [K00424; EC 7.1.1.7]
B5M06_04775: F0F1 ATP synthase subunit A [K02108]
B5M06_04765: F0F1 ATP synthase subunit B [K02109]
B5M06_04770: ATP synthase subunit C [K02110]
B5M06_04755: F0F1 ATP synthase subunit alpha [K02111; EC 7.1.2.2, 7.2.2.1]
B5M06_04745: F0F1 ATP synthase subunit beta [K02112; EC 7.1.2.2, 7.2.2.1]
B5M06_04760: F0F1 ATP synthase subunit delta [K02113]
B5M06_04740: F0F1 ATP synthase subunit epsilon [K02114]
B5M06_04750: F0F1 ATP synthase subunit gamma [K02115]
B5M06_07580: cytochrome o ubiquinol oxidase subunit III [K02299]
B5M06_07585: cytochrome o ubiquinol oxidase subunit IV [K02300]
B5M06_11005: ferredoxin [K02639]
B5M06_02390: cell division protein [K03587; EC 3.4.16.4]
B5M06_02315: monofunctional biosynthetic peptidoglycan transglycosylase [K03814; EC 2.4.99.28]
B5M06_16175: FAD-dependent oxidoreductase [K03885; EC 1.6.5.9]
B5M06_07685: penicillin-binding protein [K05366; EC 2.4.99.28, 3.4.16.4]
B5M06_08485: penicillin-binding protein 1C [K05367; EC 2.4.99.28]
B5M06_05040: penicillin-binding protein 2 [K05515; EC 3.4.16.4]
B5M06_04930: peptidase [K07258; EC 3.4.16.4]
B5M06_06255: D-alanyl-D-alanine carboxypeptidase/D-alanyl-D-alanine-endopeptidase [K07259; EC 3.4.16.4, 3.4.21.-]
B5M06_02720: cytochrome C [K08738]
B5M06_11655: cytochrome C' [K08738]

[Modules complete in this genome]
Lysine biosynthesis, DAP dehydrogenase pathway, aspartate => lysine (M00526)
Serine biosynthesis, glycerate-3P => serine (M00020)
Cysteine biosynthesis, serine => cysteine (M00021)
Shikimate pathway, phosphoenolpyruvate + erythrose-4P => chorismate (M00022)
Tryptophan biosynthesis, chorismate => tryptophan (M00023)
Phenylalanine biosynthesis, chorismate => phenylpyruvate => phenylalanine (M00024)
Tyrosine biosynthesis, chorismate => HPP => tyrosine (M00025)
Riboflavin biosynthesis, plants and bacteria, GTP => riboflavin/FMN/FAD (M00125)
Tetrahydrofolate biosynthesis, GTP => THF (M00126)
Histidine biosynthesis, PRPP => histidine (M00026)
Ornithine biosynthesis, glutamate => ornithine (M00028)
De novo purine biosynthesis, PRPP + glutamine => IMP (M00048)
Adenine ribonucleotide biosynthesis, IMP => ADP,ATP (M00049)
Guanine ribonucleotide biosynthesis, IMP => GDP,GTP (M00050)
Pyrimidine ribonucleotide biosynthesis, UMP => UDP/UTP,CDP/CTP (M00052)
Cytochrome c oxidase, cbb3-type (M00156)
Deoxyribonucleotide biosynthesis, ADP/GDP/CDP/UDP => dATP/dGTP/dCTP/dUTP (M00053)
beta-Oxidation, acyl-CoA synthesis (M00086)
CMP-KDO biosynthesis, ribulose-5P => CMP-KDO (M00063)
Cytochrome bd ubiquinol oxidase (M00153)
NADH:quinone oxidoreductase, prokaryotes (M00144)
Succinate dehydrogenase, prokaryotes (M00149)
Citrate cycle, first carbon oxidation, oxaloacetate => 2-oxoglutarate (M00010)
Citrate cycle, second carbon oxidation, 2-oxoglutarate => oxaloacetate (M00011)
Glyoxylate cycle (M00012)
Glycolysis, core module involving three-carbon compounds (M00002)
PRPP biosynthesis, ribose-5P => PRPP (M00005)
Glutathione biosynthesis, glutamate => glutathione (M00118)
Pentose phosphate pathway, non-oxidative phase, fructose-6P => ribose-5P (M00007)
Citrate cycle (TCA cycle, Krebs cycle) (M00009)
Proline biosynthesis, glutamate => proline (M00015)
Lysine biosynthesis, succinyl-DAP pathway, aspartate => lysine (M00016)
Threonine biosynthesis, aspartate => homoserine => threonine (M00018)
Coenzyme A biosynthesis, pantothenate => CoA (M00120)
Heme biosynthesis, plants and bacteria, glutamate => heme (M00121)
Cobalamin biosynthesis, cobyrinate a,c-diamide => cobalamin (M00122)
Biotin biosynthesis, pimeloyl-ACP/CoA => biotin (M00123)
Cytochrome bc1 complex respiratory unit (M00151)
Glycine cleavage system (M00621)
Cytochrome o ubiquinol oxidase (M00417)
Assimilatory nitrate reduction, nitrate => ammonia (M00531)
F-type ATPase, prokaryotes and chloroplasts (M00157)
Phosphate acetyltransferase-acetate kinase pathway, acetyl-CoA => acetate (M00579)
Leucine biosynthesis, 2-oxoisovalerate => 2-oxoisocaproate (M00432)
Fatty acid biosynthesis, initiation (M00082)
Fatty acid biosynthesis, elongation (M00083)
CAM (Crassulacean acid metabolism), dark (M00168)
Pyruvate oxidation, pyruvate => acetyl-CoA (M00307)
beta-Oxidation (M00087)
Phosphatidylethanolamine (PE) biosynthesis, PA => PS => PE (M00093)
Arginine biosynthesis, ornithine => arginine (M00844)
dTDP-L-Rha biosynthesis, Glc-1P => dTDP-L-Rha (M00793)
Lipoic acid biosynthesis, plants and bacteria, octanoyl-ACP => dihydrolipoyl-E2/H (M00881)
Molybdenum cofactor biosynthesis, GTP => molybdenum cofactor (M00880)
Pyrimidine deoxyribonucleotide biosynthesis, UDP => dTTP (M00938)
Proline degradation, proline => glutamate (M00970)
Guanine ribonucleotide degradation, GMP => Urate (M00959)
UDP-GlcNAc biosynthesis, prokaryotes, Fru-6P => UDP-GlcNAc (M00909)
Adenine ribonucleotide degradation, AMP => Urate (M00958)
UDP-MurNAc biosynthesis, Fru-6P => UDP-MurNAc (M00995)
UDP-MurNAc biosynthesis, anhMurNAc => UDP-MurNAc (M00996)
Sulfide oxidation, sulfide => sulfur (M00985)
Methylcitrate cycle (M00982)

[Related pathways]
Glycolysis / Gluconeogenesis; Citrate cycle (TCA cycle); Pentose phosphate pathway; Pentose and glucuronate interconversions; Fructose and mannose metabolism; Galactose metabolism; Fatty acid biosynthesis; Fatty acid degradation; Secondary bile acid biosynthesis; Ubiquinone and other terpenoid-quinone biosynthesis; Oxidative phosphorylation; Arginine biosynthesis; Purine metabolism; Pyrimidine metabolism; Alanine, aspartate and glutamate metabolism; Glycine, serine and threonine metabolism; Monobactam biosynthesis; Cysteine and methionine metabolism; Valine, leucine and isoleucine degradation; Valine, leucine and isoleucine biosynthesis; Lysine biosynthesis; Lysine degradation; Arginine and proline metabolism; Carbapenem biosynthesis; Histidine metabolism; Tyrosine metabolism; Phenylalanine metabolism; Chlorocyclohexane and chlorobenzene degradation; Benzoate degradation; Fluorobenzoate degradation; Tryptophan metabolism; Phenylalanine, tyrosine and tryptophan biosynthesis; Novobiocin biosynthesis; beta-Alanine metabolism; Taurine and hypotaurine metabolism; Selenocompound metabolism; Cyanoamino acid metabolism; D-Amino acid metabolism; Glutathione metabolism; Starch and sucrose metabolism; Amino sugar and nucleotide sugar metabolism; Streptomycin biosynthesis; Polyketide sugar unit biosynthesis; Acarbose and validamycin biosynthesis; Lipopolysaccharide biosynthesis; O-Antigen nucleotide sugar biosynthesis; Exopolysaccharide biosynthesis; Peptidoglycan biosynthesis; Teichoic acid biosynthesis; Glycerolipid metabolism; Inositol phosphate metabolism; Glycerophospholipid metabolism; Ether lipid metabolism; alpha-Linolenic acid metabolism; Pyruvate metabolism; Xylene degradation; Toluene degradation; Chloroalkane and chloroalkene degradation; Naphthalene degradation; Aminobenzoate degradation; Glyoxylate and dicarboxylate metabolism; Nitrotoluene degradation; Propanoate metabolism; Styrene degradation; Butanoate metabolism; C5-Branched dibasic acid metabolism; One carbon pool by folate; Methane metabolism; Carbon fixation by Calvin cycle; Other carbon fixation pathways; Thiamine metabolism; Riboflavin metabolism; Vitamin B6 metabolism; Nicotinate and nicotinamide metabolism; Pantothenate and CoA biosynthesis; Biotin metabolism; Lipoic acid metabolism; Folate biosynthesis; Porphyrin metabolism; Terpenoid backbone biosynthesis; Carotenoid biosynthesis; Pinene, camphor and geraniol degradation; Nitrogen metabolism; Sulfur metabolism; Biosynthesis of various plant secondary metabolites; Biosynthesis of vancomycin group antibiotics
